SRR9219860.asm1 (Gibbons-Lab/2021_microbiome_course_data): Heavy Metal Tolerance
Organism: an organism or community that the file does not name
6 reactions and 3 genes.
The model file names no subsystems; reactions are grouped by the subsystem or pathway that their identifiers have in BiGG, VMH, KEGG or MetaCyc, so a group may be only a fragment of its pathway.

1. Arsenite transporter via proton antiport  periplasm (ASO3t2pp)
   Arsenite [cytosol] + H+ [periplasm] => Arsenite [periplasm] + H+ [cytosol]
   Genes: k141_1271_27

2. Cadmium  Cd2  transport out via proton antiport  cytosolexternal (CD2t5)
   Cadmium [cytosol] + H+ [periplasm] => Cadmium [extracellular space] + H+ [cytosol]
   Genes: k141_2052_9

3. Cadmium  Cd2  transport out via proton antiport  periplasmexternal (CD2t6)
   Cadmium [periplasm] + H+ [periplasm] => Cadmium [extracellular space] + H+ [cytosol]
   Genes: k141_2052_9

4. Copper  Cu2  transport out via proton antiport  periplasm (CU2t4pp)
   Copper [cytosol] + H+ [periplasm] + Potassium [periplasm] => Copper [periplasm] + H+ [cytosol] + Potassium [cytosol]
   Genes: k141_1592_152

5. Zinc  Zn2  transport out via proton antiport  cytosolexternal (ZN2t5)
   H+ [periplasm] + Zinc [cytosol] => H+ [cytosol] + Zinc [extracellular space]
   Genes: k141_2052_9

6. Zinc  Zn2  transport out via proton antiport  periplasmexternal (ZN2t6)
   H+ [periplasm] + Zinc [periplasm] => H+ [cytosol] + Zinc [extracellular space]
   Genes: k141_2052_9

Genes: k141_1271_27, k141_2052_9, k141_1592_152